One subsystem of The Consensus Genome-Scale Metabolic Model of Yeast (saranicolesousa/S4WC), a genome-scale metabolic model of Saccharomyces cerevisiae S288C: 5 reactions.

reaction | equation | compartment | EC | gene rule | PMID
propionyl-CoA transport, mitochondrial | propionyl-CoA [peroxisome] <=> propionyl-CoA [mitochondrion] | several | - | - | -
butyryl-CoA transport, mitochondrial | butanoyl-CoA [peroxisome] <=> butanoyl-CoA [mitochondrion] | several | - | - | -
hexanoyl-CoA transport, mitochondrial | hexanoyl-CoA [peroxisome] <=> hexanoyl-CoA [mitochondrion] | several | - | - | -
octanoyl-CoA transport, mitochondrial | octanoyl-CoA [peroxisome] <=> octanoyl-CoA [mitochondrion] | several | - | - | -
decanoyl-CoA transport, mitochondrial | decanoyl-CoA [peroxisome] <=> decanoyl-CoA [mitochondrion] | several | - | - | -

Subsystem: Transport [p, m]